# De Novo Triacylglycerol Biosynthesis TG(22:1(13Z)/15:0/20:3(8Z,11Z,14Z)) (PW144213)

Organism: Mus musculus
Category: Metabolic
Propagated by homology from PW037734

## Description
A triglyceride (TG, triacylglycerol, TAG, or triacylglyceride) is an ester derived from glycerol and three fatty acids. Triglycerides are the main constituents of body fat in humans and other animals, as well as vegetable fat. They are also present in the blood to enable the bidirectional transference of adipose fat and blood glucose from the liver, and are a major component of human skin oils. (Wikipedia) De novo biosynthesis of triglycerides is also known as the phosphatidic acid pathway, and it is mainly associated with the liver and adipose tissue. All membrane-localized enzymes are coloured dark green in the image. First, dihydroxyacetone phosphate (or glycerone phosphate) from glycolysis is used by the cytosolic enzyme glycerol-3-phosphate dehydrogenase [NAD(+)] to synthesize sn-glycerol 3-phosphate. Second, the mitochondrial outer membrane enzyme glycerol-3-phosphate acyltransferase esterifies an acyl-group to the sn-1 position of sn-glycerol 3-phosphate to form 1-acyl-sn-glycerol 3-phosphate (lysophosphatidic acid or LPA). The next three steps are localized to the endoplasmic reticulum membrane. The enzyme 1-acyl-sn-glycerol-3-phosphate acyltransferase converts LPA into phosphatidic acid (1,2-diacyl-sn-glycerol 3-phosphate) by esterifying an acyl-group to the sn-2 position of the glycerol backbone. Next, magnesium-dependent phosphatidate phosphatase catalyzes the conversion of phosphatidic acid into diacylglycerol. Last, the enzyme diacylglycerol O-acyltransferase synthesizes triacylglycerol from diacylglycerol and a fatty acyl-CoA.

## Reactions among these elements
1. Dihydroxyacetone phosphate + NADH => Glycerol 3-phosphate + NAD; enzyme: Glycerol-3-phosphate dehydrogenase [NAD(+)], cytoplasmic (Gpd1)
2. Erucoyl-CoA + Glycerol 3-phosphate => Coenzyme A + LysoPA(22:1(13Z)/0:0); enzyme: Glycerol-3-phosphate acyltransferase (Gpam)
3. LysoPA(22:1(13Z)/0:0) + Pentadecanoyl-CoA => Coenzyme A + PA(22:1(13Z)/15:0); enzyme: 1-Acyl-sn-glycerol-3-phosphate acyltransferase
4. PA(22:1(13Z)/15:0) + Water => DG(22:1(13Z)/15:0/0:0) + Phosphate; enzyme: Phosphatidate phosphatase
5. DG(22:1(13Z)/15:0/0:0) + Dihomo-γ-Linolenoyl-CoA => TG(22:1(13Z)/15:0/20:3(8Z,11Z,14Z)) + Coenzyme A; enzyme: Diacylglycerol O-acyltransferase

## Proteins
Glycerol-3-phosphate dehydrogenase [NAD(+)], cytoplasmic (Gpd1, P13707); Glycerol-3-phosphate dehydrogenase [NAD(+)], cytoplasmic (Gpd1, Q5DTS5); Glycerol-3-phosphate acyltransferase; 1-acyl-sn-glycerol-3-phosphate acyltransferase

## Genes in the diagram
Gpam, Agpat1, Lpin1, Dgat1

## Metabolites
Coenzyme A; DG(22:1(13Z)/15:0/0:0); Dihomo-γ-Linolenoyl-CoA; Dihydroxyacetone phosphate; Erucoyl-CoA; Glycerol 3-phosphate; Hydrogen Ion; LysoPA(22:1(13Z)/0:0); NAD; NADH; PA(22:1(13Z)/15:0); Pentadecanoyl-CoA; Phosphate; TG(22:1(13Z)/15:0/20:3(8Z,11Z,14Z)); Water